Cardiolipin Biosynthesis CL(a-13:0/i-16:0/a-25:0/i-18:0)[rac] (SMP0439960)

Organism: Homo sapiens
Category: Metabolite Pathway / Metabolic

Summary:
Cardiolipin (CL) is an important component of the inner mitochondrial membrane where it constitutes about 20% of the total lipid composition. It is essential for the optimal function of numerous enzymes that are involved in mitochondrial energy metabolism (Wikipedia). Cardiolipin biosynthesis occurs mainly in the mitochondria, but there also exists an alternative synthesis route for CDP-diacylglycerol that takes place in the endoplasmic reticulum. This second route may supplement this pathway. All membrane-localized enzymes are coloured dark green in the image. First, dihydroxyacetone phosphate (or glycerone phosphate) from glycolysis is used by the cytosolic enzyme glycerol-3-phosphate dehydrogenase [NAD(+)] to synthesize sn-glycerol 3-phosphate. Second, the mitochondrial outer membrane enzyme glycerol-3-phosphate acyltransferase esterifies an acyl-group to the sn-1 position of sn-glycerol 3-phosphate to form 1-acyl-sn-glycerol 3-phosphate (lysophosphatidic acid or LPA). Third, the enzyme 1-acyl-sn-glycerol-3-phosphate acyltransferase converts LPA into phosphatidic acid (PA or 1,2-diacyl-sn-glycerol 3-phosphate) by esterifying an acyl-group to the sn-2 position of the glycerol backbone. PA is then transferred to the inner mitochondrial membrane to continue cardiolipin synthesis. Fourth, magnesium-dependent phosphatidate cytidylyltransferase catalyzes the conversion of PA into CDP-diacylglycerol. Fifth, CDP-diacylglycerol--glycerol-3-phosphate 3-phosphatidyltransferase synthesizes phosphatidylglycerophosphate (PGP). Sixth, phosphatidylglycerophosphatase and protein-tyrosine phosphatase dephosphorylates PGP to form phosphatidylglycerol (PG). Last, cardiolipin synthase catalyzes the synthesis of cardiolipin by transferring a phosphatidyl group from a second CDP-diacylglycerol to PG. It requires a divalent metal cation cofactor.

References:
PMID 16678169, PMID 21173190, PMID 22409430, PMID 18238778, PMID 16460752, PMID 24549054, PMID 7772607, PMID 14702039, PMID 17974005